Arginine and proline metabolism in Enterococcus faecalis B1376
Subsystem of AGORA2 Enterococcus faecalis B1376, a genome-scale metabolic model of Enterococcus faecalis B1376, version 2.01. It holds 14 reactions and 19 genes.

1. 5-deoxyadenosine nuclosidase (5DOAN)
   5-Deoxyadenosine + Water → 5-deoxyribose + Adenine  (cytosol)

2. Adenosylmethionine Decarboxylase (ADMDC), EC 4.1.1.50
   S-Adenosyl-L-methionine + proton → S-Adenosylmethioninamine + Carbon dioxide  (cytosol)

3. Agmantine deiminase (AGMD), EC 3.5.3.12
   agmatinium(2+) + Water → N-Carbamoylputrescine + Ammonium  (cytosol)
   Genes: QAK_RS14905

4. Arginine deiminase (ARGDA), EC 3.5.3.6
   L-arginine + Water → L-citrulline + Ammonium  (cytosol)
   Genes: QAK_RS19220

5. Carbamate kinase (CBMKr), EC 2.7.2.2
   ATP + Carbon dioxide + Ammonium ⇌ ADP + Carbamoyl phosphate + 2 proton  (cytosol)
   Genes: QAK_RS11010 or QAK_RS13150 or QAK_RS19210 or QAK_RS14910

6. L-Erythro-4-Hydroxyglutamate:2-Oxoglutarate Aminotransferase (EHGLAT), EC 2.6.1.1
   2-Oxoglutarate + erythro-4-hydroxy-L-glutamate(1-) → 4-hydroxy-2-oxoglutarate(2-) + L-glutamate  (cytosol)
   Genes: QAK_RS10230 or QAK_RS19155 or QAK_RS15620

7. 2-dehydro-3-deoxy-phosphogluconate aldolase (DDPGA), EC 4.1.2.14
   4-hydroxy-2-oxoglutarate(2-) ⇌ glyoxylate + Pyruvate  (cytosol)
   Genes: (QAK_RS09970 or QAK_RS13325 or QAK_RS17920) and (QAK_RS09970 or QAK_RS13325 or QAK_RS17920)

8. glutamate 5-kinase (GLU5K), EC 2.7.2.11
   ATP + L-glutamate → ADP + L-Glutamate 5-phosphate  (cytosol)
   Genes: 1151211.3.3021.peg

9. Glutamate-5-semialdehyde dehydrogenase, reversible (G5SDr), EC 1.2.1.41
   L-Glutamate 5-phosphate + proton + Nicotinamide adenine dinucleotide phosphate - reduced ⇌ L-Glutamate 5-semialdehyde + Nicotinamide adenine dinucleotide phosphate + hydrogenphosphate  (cytosol)
   Genes: 1151211.3.3022.peg

10. ornithine transacetylase (ORNTAC), EC 2.3.1.35
   N(2)-acetyl-L-ornithine + L-glutamate ⇌ N-acetyl-L-glutamate(2-) + Ornithine  (cytosol)
   Genes: 1151211.3.1363_17.peg or 1151211.3.2745_17.peg

11. ornithine transaminase (ORNTA), EC 2.6.1.13
   2-Oxoglutarate + Ornithine → L-Glutamate 5-semialdehyde + L-glutamate  (cytosol)

12. methylthioadenosine nucleosidase (MTAN), EC 3.2.2.16
   5-Methylthioadenosine + Water → 5-Methylthio-D-ribose + Adenine  (cytosol)
   Genes: QAK_RS11560 and QAK_RS11560

13. L-ProlineNADP+ 5-oxidoreductase (P5CRyr), EC 1.5.1.2
   Nicotinamide adenine dinucleotide phosphate + L-proline ⇌ 1-Pyrroline-5-carboxylate + 2 proton + Nicotinamide adenine dinucleotide phosphate - reduced  (cytosol)
   Genes: QAK_RS10460 or QAK_RS15960

14. L-ProlineNAD+ 5-Oxidoreductase (PRO1x), EC 1.5.1.2, 1.5.99.8
   Nicotinamide adenine dinucleotide + L-proline → 1-Pyrroline-5-carboxylate + 2 proton + Nicotinamide adenine dinucleotide - reduced  (cytosol)
   Genes: QAK_RS10460 or QAK_RS15960

Genes: QAK_RS14905, QAK_RS19220, QAK_RS11010, QAK_RS13150, QAK_RS19210, QAK_RS14910, QAK_RS09970, QAK_RS13325, QAK_RS17920, QAK_RS10230, QAK_RS19155, QAK_RS15620, 1151211.3.3022.peg, 1151211.3.3021.peg, QAK_RS11560, 1151211.3.1363_17.peg, 1151211.3.2745_17.peg, QAK_RS10460, QAK_RS15960